EMBL GEMs Prevotella copri DSM 18205: genome-scale metabolic model of Prevotella copri DSM 18205
Built automatically with CarveMe from the RefSeq genome (Machado et al. 2018, PMID 30192979).

The model has 1323 reactions, 1002 metabolites and 497 genes. Metabolites by compartment: cytosol 695, periplasm 165, extracellular space 142.
The model file names no subsystems; reactions are grouped by the subsystem or pathway that their identifiers have in BiGG, VMH, KEGG or MetaCyc, so a group may be only a fragment of its pathway.

Subsystems (reactions, genes):
- Exchange and demand reactions: 142, 0
- Cell Envelope Biosynthesis: 116, 30
- Glycerophospholipid metabolism: 107, 8
- Nucleotide Salvage Pathway: 91, 39
- Transport, Inner Membrane: 89, 17
- Cofactor and Prosthetic Group Biosynthesis: 88, 69
- Alternate Carbon Metabolism: 72, 56
- Transport, Outer Membrane Porin: 60, 2
- Transport: 49, 32
- Lipopolysaccharide Biosynthesis / Recycling: 49, 19
- Transport, extracellular: 36, 16
- Purine and Pyrimidine Biosynthesis: 23, 24
- Inorganic Ion Transport and Metabolism: 23, 15
- Murein Recycling: 21, 12
- Tyrosine, Tryptophan, and Phenylalanine Metabolism: 19, 21
- Arginine and proline metabolism: 18, 15
- Membrane Lipid Metabolism: 17, 6
- Methionine Metabolism: 16, 11
- Valine, leucine, and isoleucine metabolism: 15, 12
- Glycolysis / Gluconeogenesis: 15, 19
- Reactions with no subsystem: 12, 10
- Folate Metabolism: 12, 8
- Murein Biosynthesis: 12, 6
- Histidine metabolism: 10, 8
- Transport, Outer Membrane: 9, 1
- Threonine and Lysine Metabolism: 9, 10
- Glycine and Serine Metabolism: 9, 10
- Cysteine Metabolism: 8, 9
- Pentose phosphate pathway: 8, 6
- Alanine and Aspartate Metabolism: 7, 8
- Pyruvate metabolism: 6, 9
- Citric Acid Cycle: 6, 6
- Amino Acid Metabolism: 6, 6
- Oxidative Phosphorylation: 6, 6
- Xylan Metabolism: 6, 4
- Glutamate metabolism: 6, 6
- NAD Metabolism: 6, 6
- Aromatic Compounds Degradation, B Ketoadipate pathway: 5, 2
- Nitrogen metabolism: 5, 5
- Lysine biosynthesis: 4, 2
- Nucleotide Metabolism: 4, 4
- 4 hydroxyphenylacetate catabolism: 4, 2
- Pyrimidine metabolism: 4, 4
- Fatty Acid Metabolism: 4, 0
- Galactose metabolism: 4, 2
- Vitamins and Cofactor Biosynthesis: 4, 2
- Tyrosine metabolism: 3, 2
- Starch metabolism: 3, 2
- Folate biosynthesis: 3, 3
- Membrane bioenergetics: 3, 2
- Mannan Metabolism: 3, 1
- Methylglyoxal Metabolism: 3, 3
- Amino acids and related molecules: 3, 3
- Fructose and mannose metabolism: 3, 3
- Lipids: 2, 1
- Fatty Acid Degradation: 2, 1
- Propanoate metabolism: 2, 2
- Purine metabolism: 2, 1
- Carbohydrates and related molecules: 2, 3
- Starch and sucrose metabolism: 2, 4
- Riboflavin metabolism: 2, 2
- Central Metabolism: 2, 4
- Glucan Metabolism: 2, 2
- Anaplerotic Reactions: 2, 2
- Biomass and maintenance functions: 2, 4
- Energy Metabolism: 2, 3
- Glycine, serine, alanine, and threonine metabolism: 2, 2
- Ubiquinone and other terpenoid-quinone biosynthesis: 1, 1
- Pentose and glucuronate interconversions: 1, 1
- Aminosugars metabolism: 1, 0
- Nucleotides and nucleic acids: 1, 1
- Nucleotides: 1, 1
- Coenzymes and prosthetic groups: 1, 1
- IMP Biosynthesis: 1, 1
- Phenylalanine, tyrosine and tryptophan biosynthesis: 1, 2
- Cellulose Metabolism: 1, 1
- Fatty acid activation: 1, 1
- Phosphate and sulfur: 1, 0
- Glyoxylate Metabolism: 1, 1
- Glycogen Metabolism: 1, 1
- Glutathione metabolism: 1, 1
- Butanoate metabolism: 1, 1
- ICIT transport: 1, 0
- Laminarine Metabolism: 1, 2
- Polyprenyl Metabolism: 1, 0
- Inositol phosphate metabolism: 1, 1
- Sulfur metabolism: 1, 0
- Other: 1, 0
- TCA cycle: 1, 2
- Glycolysis: 1, 0
- Secondary transporters: 1, 1
- Glycogen and sucrose metabolism: 1, 1
- Glyoxylate and dicarboxylate metabolism: 1, 0
- Oxidoreduction of electron transfer metabolites: 1, 0
- Lipopolysaccharide biosynthesis: 1, 1
- Cofactor and Prosthetic Group Metabolism: 1, 3
- Thiamine metabolism: 1, 0
- Aminosugar metabolism: 1, 1

Biomass reaction Biomass reaction: 0.000215957 10-Formyltetrahydrofolate + 0.497466 L-Alanine + 0.000215957 S-Adenosyl-L-methionine + 0.286451 L-Arginine + 0.233442 L-Asparagine + 0.233442 L-Aspartate + 52.4155 ATP + 0.00504062 Calcium + 0.00504062 Chloride + 0.000557809 Coenzyme A + 9.68419e-05 Co2+ + 0.129292 CTP + 0.000686609 Cu2+ + 0.0886878 L-Cysteine + 0.0253397 DATP + 0.0261638 DCTP + 0.0261638 DGTP + 0.0253397 DTTP + 0.000215957 Flavin adenine dinucleotide oxidized + 0.00650293 Fe2+ + 0.00756142 Fe3+ + 0.254849 L-Glutamine + 0.254849 L-Glutamate + 0.59329 Glycine + 0.208303 GTP + 47.0666 H2O + 0.0917461 L-Histidine + 0.281354 L-Isoleucine + 0.189029 Potassium + 0.436303 L-Leucine + 0.332324 L-Lysine + 0.148832 L-Methionine + 0.00840103 Magnesium + 0.000215957 5,10-Methylenetetrahydrofolate + 0.000669178 Mn2+ + 9.68419e-05 Menaquinol 8 + 0.00177318 Nicotinamide adenine dinucleotide + 0.000432883 Nicotinamide adenine dinucleotide phosphate + 0.179414 L-Phenylalanine + 0.214074 L-Proline + 0.000215957 Pyridoxal 5'-phosphate + 0.000215957 Riboflavin + 0.208977 L-Serine + 0.004201 Sulfate + 0.000215957 5,6,7,8-Tetrahydrofolate + 0.000215957 Thiamine diphosphate + 0.245675 L-Threonine + 0.0550478 L-Tryptophan + 0.133541 L-Tyrosine + 0.0968419 Undecaprenyl-diphospho-N-acetylmuramoyl-(N-acetylglucosamine)-L-ala-D-glu-meso-2,6-diaminopimeloyl-D-ala-D-ala + 0.139553 UTP + 0.409798 L-Valine + 0.000330231 Zinc => 52.2462 ADP + 52.2462 H+ + 52.242 Phosphate + 0.749462 Diphosphate